Tyrosine metabolism in Homo sapiens
Subsystem of blankName (saracardoso/Metabolic_Models), a genome-scale metabolic model of Homo sapiens. It holds 53 reactions and 40 genes.

1. MAR04681, EC 4.1.1.28
   H+ + phenylalanine → CO2 + phenethylamine  (cytosol)
   Genes: DDC Closed in the default model.

2. MAR04682, EC 1.4.3.4, 1.4.3.21
   H2O + O2 + phenethylamine → H+ + H2O2 + NH3 + phenylacetaldehyde  (cytosol)
   Genes: AOC1 or MAOB or AOC3 or AOC2 or MAOA Closed in the default model.

3. MAR04683, EC 1.2.1.5, 1.2.1.39
   H2O + NAD+ + phenylacetaldehyde → 2 H+ + NADH + phenylacetate  (cytosol)
   Genes: ALDH3B1 or ALDH3A1 or ALDH3B2 or ALDH1A3
   Evidence: PMID 15230339 Closed in the default model.

4. MAR04686, EC 1.2.1.5
   2 H+ + NADPH + phenylacetate → H2O + NADP+ + phenylacetaldehyde  (cytosol)
   Genes: ALDH3B1 or ALDH3A1 or ALDH3B2 or ALDH1A3
   Evidence: PMID 17379813, 18621017 Closed in the default model.

5. Formation of Tyraminium (MAR11224)
   H+ + NADPH + O2 + phenethylamine → H2O + NADP+ + tyramine  (cytosol)
   Evidence: PMID 23683503 Closed in the default model.

6. MAR08535, EC 2.8.2.1
   PAPS + tyramine → H+ + PAP + tyramine-O-sulfate  (cytosol)
   Genes: SULT1A1 or SULT1A2 or SULT1A4 or SULT1A3 Closed in the default model.

7. Formation of Dopamine (MAR11225)
   H+ + NADPH + O2 + tyramine → dopamine + H2O + NADP+  (cytosol)
   Evidence: PMID 23683503 Closed in the default model.

8. MAR07689, EC 2.8.2.1
   dopamine + PAPS → dopamine-3-O-sulfate + H+ + PAP  (cytosol)
   Genes: SULT1A1 or SULT1A2 or SULT1A4 or SULT1A3

9. Dopamine 4-O-Sulfotransferase (MAR12001), EC 2.8.2.1
   dopamine + PAPS → H+ + PAP + Dopamine 4-O-Sulphate  (cytosol)
   Genes: SULT1A1 or SULT1A3
   Evidence: PMID 23683503

10. Dopamine 4-O-Glucuronidation (MAR12002), EC 2.4.1.17
   dopamine + UDP-glucuronate → H+ + UDP + Dopamine-4-O-Glucuronide  (cytosol)
   Genes: (CHPF and CHSY1) or CSGALNACT1 or CSGALNACT2 or CHSY3
   Evidence: PMID 19116261 Closed in the default model.

11. Dopamine 3-O-Glucuronidation (MAR12003), EC 2.4.1.17
   dopamine + UDP-glucuronate → H+ + UDP + Dopamine-3-O-Glucuronide  (cytosol)
   Genes: (CHPF and CHSY1) or CSGALNACT1 or CSGALNACT2 or CHSY3
   Evidence: PMID 23683503 Closed in the default model.

12. Tyrosinase: Dopamine Oxidation (MAR12004), EC 1.14.18.1
   2 dopamine + O2 → 2 dopamine-O-quinone + 2 H2O  (cytosol)
   Genes: TYR
   Evidence: PMID 10563835 Closed in the default model.

13. Dopamine-O-Quinone Cysteine Addition (MAR12018)
   cysteine + dopamine-O-quinone → 5-S-Cysteinyldopamine  (cytosol)
   Evidence: PMID 9952424 Closed in the default model.

14. MAR04702, EC 4.1.1.-
   homogentisate + NADPH + O2 → CO2 + gentisate aldehyde + H2O + NADP+  (cytosol)

15. MAR04703, EC 1.2.1.29
   gentisate aldehyde + H2O + NAD+ → 2,5-dihydroxybenzoate + 2 H+ + NADH  (cytosol)
   Genes: AOX1
   Evidence: PMID 11569919, 16143537

16. MAR04704, EC 1.2.3.1
   gentisate aldehyde + H2O + O2 → 2,5-dihydroxybenzoate + H+ + H2O2  (cytosol)
   Genes: AOX1
   Evidence: PMID 11569919, 16143537 Closed in the default model.

17. MAR07701, EC 1.11.1.-, 1.6.3.1
   H+ + NADPH + O2 → H2O2 + NADP+  (cytosol)
   Genes: DUOX1 or DUOX2 Closed in the default model.

18. MAR08094
   noradrenaline + PAPS → H+ + norepinephrine sulfate + PAP  (cytosol)
   Genes: SULT1A3

19. MAR08529, EC 1.4.3.6, 1.4.3.21, 1.4.3.22
   H2O + methylamine + O2 → formaldehyde + H+ + H2O2 + NH3  (cytosol)
   Genes: AOC1 or AOC3 or AOC2 Closed in the default model.

20. MAR03935, EC 4.4.1.22
   formaldehyde + GSH ⇌ hydroxymethylglutathione  (cytosol)
   Genes: HMGCL

21. MAR08530, EC 1.1.1.1
   formaldehyde + GSH + NAD+ → formylglutathione + H+ + NADH  (cytosol)
   Genes: ADHFE1 or ADH6 or ADH1A or ADH7 or ADH1B or ADH5 or ADH4 or ADH1C Closed in the default model.

22. MAR08534, EC 2.8.2.1
   PAPS + triiodothyronine → 3,5,3-triiodothyronine-4-sulfate + H+ + PAP  (cytosol)
   Genes: SULT1A1 or SULT1A2 or SULT1A4 or SULT1A3 Closed in the default model.

23. MAR08537, EC 1.14.16.2
   O2 + tetrahydrobiopterin + tyrosine → 4alpha-hydroxytetrahydrobiopterin + L-dopa  (cytosol)
   Genes: TH Closed in the default model.

24. MAR08542, EC 1.14.18.1
   2 L-dopa + O2 → 2 H2O + 2 L-dopaquinone  (cytosol)
   Genes: TYR Closed in the default model.

25. MAR08541, EC 1.14.18.1
   O2 + 2 tyrosine → 2 L-dopa  (cytosol)
   Genes: TYR Closed in the default model.

26. Methylamine Oxidase (MAR01515), EC 1.4.3.6
   H2O + methylamine + O2 → formaldehyde + H2O2 + NH4+  (cytosol)
   Genes: AOC1 or AOC3 or AOC2
   Evidence: PMID 11136547, 14715500, 9131641 Closed in the default model.

27. Acetylation of Tyrosine (MAR11458), EC 2.3.1.1
   acetyl-CoA + tyrosine → CoA + H+ + N-Acetyl-Tyrosine  (mitochondria)
   Evidence: PMID 7705801, 2507878, 11005799 Closed in the default model.

28. Alternative Route for Formation of Succinylacetone, from Fumarylacetoacetate (MAR11462)
   fumarylacetoacetate + H+ + NADH → NAD+ + Succinyl-Acetoacetate  (cytosol)
   Evidence: PMID 270706, 8790725, 12052898, 16448836, 7246125, 8776026 Closed in the default model.

29. Alternative Route for Formation of Succinylacetone, from Succinyl-Acetoacetate (MAR11464)
   H+ + Succinyl-Acetoacetate → CO2 + Succinylacetone  (cytosol)
   Evidence: PMID 270706, 8790725, 12052898, 16448836, 7246125, 8776026

30. Alternative Route for Formation of Succinylacetone, from Maleylacetoacetate (MAR11463)
   4-maleylacetoacetate + H+ + NADH → NAD+ + Succinyl-Acetoacetate  (cytosol)
   Evidence: PMID 270706, 8790725, 12052898, 16448836, 7246125, 8776026

31. Formation of Vanilpyruvic Acid from Vanilalanine (MAR11467), EC 2.6.1.2
   3-O-methyldopa + AKG → glutamate + Vanilpyruvic Acid  (cytosol)
   Genes: GPT2 or GPT Closed in the default model.

32. Formation of Vanil-Lactate (MAR11468)
   H+ + NADH + Vanilpyruvic Acid → NAD+ + Vanil-Lactate  (cytosol) Closed in the default model.

33. Acetylation of 3-Methoxy-Tyrosine (MAR11470)
   acetyl-CoA + 3-O-methyldopa → CoA + H+ + N-Acetylvanilalanine  (mitochondria) Closed in the default model.

34. 3, 4-Dihydroxyphenylethanol:NADP+ Reductase (MAR12005), EC 1.1.1.2
   3,4-dihydroxyphenylacetaldehyde + H+ + NADPH → NADP+ + 3,4-Dihydroxyphenylethanol  (cytosol)
   Genes: AKR1A1
   Evidence: PMID 10797558

35. Gamma-Glutamyltransferase (MAR12014), EC 2.3.2.2
   H2O + 5-S-glutathionyl-L-dopa → glutamate + 5-S-Cysteinylglycine Dopa  (extracellular)
   Genes: GGT5
   Evidence: PMID 9195564 Closed in the default model.

36. Cysteinylglycine Dipeptidase (MAR12015)
   H2O + 5-S-Cysteinylglycine Dopa → glycine + 5-S-cysteinyldopa  (extracellular)
   Evidence: PMID 9195564 Closed in the default model.

37. MAR04685, EC 1.2.1.5, 1.2.1.39
   H2O + NAD+ + phenylacetaldehyde → 2 H+ + NADH + phenylacetate  (mitochondria)
   Genes: ALDH3B1 or ALDH3A1 or ALDH3B2 or ALDH1A3
   Evidence: PMID 15230339 Closed in the default model.

38. MAR04687, EC 1.2.1.5
   2 H+ + NADPH + phenylacetate → H2O + NADP+ + phenylacetaldehyde  (mitochondria)
   Genes: ALDH3B1 or ALDH3A1 or ALDH3B2 or ALDH1A3
   Evidence: PMID 17379813, 18621017 Closed in the default model.

39. MAR06988, EC 1.11.1.8
   2 H+ + H2O2 + 2 iodide → 2 H2O + iodine  (cytosol)
   Genes: TPO

40. MAR08543, EC 1.11.1.8
   3-iodo-L-tyrosine + iodine → 3,5-diiodo-L-tyrosine + H+ + iodide  (cytosol)
   Genes: TPO

41. MAR08544, EC 1.11.1.8
   iodine + tyrosine → 3-iodo-L-tyrosine + H+ + iodide  (cytosol)
   Genes: TPO

42. MAR08533, EC 1.14.18.1
   2 2-carboxy-2,3-dihydro-5,6-dihydroxyindole + O2 → 2 H2O + 2 L-dopachrome  (cytosol)
   Genes: TYR Closed in the default model.

43. MAR09733
   H+ + L-dopachrome → CO2 + 5,6-dihydroxyindole  (cytosol) Closed in the default model.

44. MAR09734, EC 1.14.18.1
   O2 + 2 5,6-dihydroxyindole → 2 H2O + 2 indole-5,6-quinone  (cytosol)
   Genes: TYR Closed in the default model.

45. MAR08540
   5,6-dihydroxyindole-2-carboxylate + O2 + indole-5,6-quinone → H2O + eumelanin  (cytosol) Closed in the default model.

46. RE3198C (MAR03599)
   H+ + L-dopachrome + NADH → 2-carboxy-2,3-dihydro-5,6-dihydroxyindole + NAD+  (cytosol)
   Evidence: PMID 11744399 Closed in the default model.

47. L-Dopachrome Decarboxylation (MAR12012)
   H+ + L-dopachrome → CO2 + dopaminochrome  (cytosol)
   Evidence: PMID 23683503 Closed in the default model.

48. Tyrosinase: 5, 6-Dihydroxyindole Oxygen Oxidoreductase (MAR12024), EC 1.14.18.1
   2 dopaminochrome + O2 → 2 H2O + 2 indole-5,6-quinone  (cytosol)
   Genes: TYR
   Evidence: PMID 24548101 Closed in the default model.

49. Leukoaminochrome Autoxidation (MAR12019)
   leukoaminochrome + O2 → H2O2 + 2,3-Dihydro-1H-Indole-5,6-Dione  (cytosol)
   Evidence: PMID 22966478 Closed in the default model.

50. Dt-Diaphorase: NADP Quinone Oxireductase (MAR12020)
   H+ + NADPH + 2,3-Dihydro-1H-Indole-5,6-Dione → leukoaminochrome + NADP+  (cytosol)
   Genes: NQO1
   Evidence: PMID 22966478 Closed in the default model.

51. Dt-Diaphorase: NAD Quinone Oxireductase (MAR12021)
   H+ + NADH + 2,3-Dihydro-1H-Indole-5,6-Dione → leukoaminochrome + NAD+  (cytosol)
   Genes: NQO1
   Evidence: PMID 22966478 Closed in the default model.

52. 2, 3-Dihydro-1H-Indole-5, 6-Dione Tautomerization (MAR12022)
   2,3-Dihydro-1H-Indole-5,6-Dione → dopaminochrome  (cytosol) Closed in the default model.

53. 2, 3-Dihydro-1H-Indole-5, 6-Dione Glutathione Conjugation (MAR12023), EC 2.5.1.18
   GSH + 2,3-Dihydro-1H-Indole-5,6-Dione → 4-S-Glutathionyl-5,6-Dihydroxyindoline  (cytosol)
   Genes: GSTM2
   Evidence: PMID 24548101 Closed in the default model.

Genes: HMGCL, DDC, AOC1, MAOB, AOC3, AOC2, MAOA, ALDH3B1, ALDH3A1, ALDH3B2, ALDH1A3, AOX1, TPO, SULT1A1, SULT1A2, SULT1A4, SULT1A3, DUOX1, DUOX2, ADHFE1, ADH6, ADH1A, ADH7, ADH1B, ADH5, ADH4, ADH1C, TYR, TH, GPT2, GPT, CHPF, CHSY1, CSGALNACT1, CSGALNACT2, CHSY3, AKR1A1, GGT5, NQO1, GSTM2